SRR9275517.asm1 (Gibbons-Lab/2021_microbiome_course_data): Galactose metabolism
Organism: an organism or community that the file does not name
3 reactions and 2 genes.
The model file names no subsystems; reactions are grouped by the subsystem or pathway that their identifiers have in BiGG, VMH, KEGG or MetaCyc, so a group may be only a fragment of its pathway.

- D-Galactose 6-phosphate <=> D-Tagatose 6-phosphate in the cytosol. Galactose-6-phosphate isomerase, no gene assigned.
- Alpha-D-Galactose 1-phosphate + H+ + UTP <=> Diphosphate + UDPgalactose in the cytosol. Galactose 1 phosphate uridylyltransferase (EC 2.7.7.10, 2.7.7.64), encoded by k141_21_43.
- H2O + Raffinose => D-Galactose + Sucrose in the cytosol. Raffinose galactohydrolase (EC 3.2.1.22), encoded by k141_34_45.